A KEGG organism pathway
Organism: Eshraghiella crossota (Prokaryotes > Bacteria > Clostridia > Eshraghiella)
Genes are placed on KEGG's reference pathway by orthology. The organism may not use every step.

Reaction sequence 1
1. Pyruvate => (S)-2-Acetolactate. (S)-2-Acetolactate + CO2 <=> 2 Pyruvate (R00226, EC 2.2.1.6). Catalysed by acetolactate synthase I/II/III large subunit: ilvB (NQ527_00880), ilvB (NQ527_05535); acetolactate synthase I/III small subunit: ilvN (NQ527_00885), ilvN (NQ527_08605).
2. (S)-2-Acetolactate <=> 3-Hydroxy-3-methyl-2-oxobutanoic acid (R05071, EC 1.1.1.86). Catalysed by ketol-acid reductoisomerase: ilvC (NQ527_08600).
3. 3-Hydroxy-3-methyl-2-oxobutanoic acid => (R)-2,3-Dihydroxy-3-methylbutanoate. (R)-2,3-Dihydroxy-3-methylbutanoate + NADP+ <=> 3-Hydroxy-3-methyl-2-oxobutanoic acid + NADPH + H+ (R04440, EC 1.1.1.86). Catalysed by ketol-acid reductoisomerase: ilvC.
* Alternative to steps 2-3: (S)-2-Acetolactate => (R)-2,3-Dihydroxy-3-methylbutanoate. (R)-2,3-Dihydroxy-3-methylbutanoate + NADP+ <=> (S)-2-Acetolactate + NADPH + H+ (R04439, EC 1.1.1.86). Catalysed by ketol-acid reductoisomerase: ilvC.
4. (R)-2,3-Dihydroxy-3-methylbutanoate => 3-Methyl-2-oxobutanoic acid. (R)-2,3-Dihydroxy-3-methylbutanoate <=> 3-Methyl-2-oxobutanoic acid + H2O (R04441, EC 4.2.1.9). Catalysed by dihydroxy-acid dehydratase: ilvD (NQ527_05530).
5. 3-Methyl-2-oxobutanoic acid <=> L-Valine. L-Valine + 2-Oxoglutarate <=> 3-Methyl-2-oxobutanoic acid + L-Glutamate (R01214, EC 2.6.1.42). Catalysed by branched-chain amino acid aminotransferase: NQ527_04115, NQ527_08695.
6. New starting compound: 2-Oxobutanoate => (S)-2-Aceto-2-hydroxybutanoate. Pyruvate + 2-Oxobutanoate <=> (S)-2-Aceto-2-hydroxybutanoate + CO2 (R08648, EC 2.2.1.6). Catalysed by acetolactate synthase I/II/III large subunit: ilvB; acetolactate synthase I/III small subunit: ilvN.
7. (S)-2-Aceto-2-hydroxybutanoate <=> (R)-3-Hydroxy-3-methyl-2-oxopentanoate (R05069, EC 1.1.1.86). Catalysed by ketol-acid reductoisomerase: ilvC.
8. (R)-3-Hydroxy-3-methyl-2-oxopentanoate => (R)-2,3-Dihydroxy-3-methylpentanoate. (R)-2,3-Dihydroxy-3-methylpentanoate + NADP+ <=> (R)-3-Hydroxy-3-methyl-2-oxopentanoate + NADPH + H+ (R05068, EC 1.1.1.86). Catalysed by ketol-acid reductoisomerase: ilvC.
9. (R)-2,3-Dihydroxy-3-methylpentanoate => (S)-3-Methyl-2-oxopentanoic acid. (R)-2,3-Dihydroxy-3-methylpentanoate <=> (S)-3-Methyl-2-oxopentanoic acid + H2O (R05070, EC 4.2.1.9). Catalysed by dihydroxy-acid dehydratase: ilvD.
10. (S)-3-Methyl-2-oxopentanoic acid <=> L-Isoleucine. L-Isoleucine + 2-Oxoglutarate <=> (S)-3-Methyl-2-oxopentanoic acid + L-Glutamate (R02199, EC 2.6.1.42). Catalysed by branched-chain amino acid aminotransferase: NQ527_04115, NQ527_08695.

Reaction sequence 2
1. L-Aspartate => 4-Phospho-L-aspartate. ATP + L-Aspartate <=> ADP + 4-Phospho-L-aspartate (R00480, EC 2.7.2.4). Catalysed by aspartate kinase: NQ527_10355.
2. 4-Phospho-L-aspartate => L-Aspartate 4-semialdehyde. L-Aspartate 4-semialdehyde + Orthophosphate + NADP+ <=> 4-Phospho-L-aspartate + NADPH + H+ (R02291, EC 1.2.1.11). Catalysed by aspartate-semialdehyde dehydrogenase: asd (NQ527_09150).
3. L-Aspartate 4-semialdehyde => (2S,4S)-4-Hydroxy-2,3,4,5-tetrahydrodipicolinate. L-Aspartate 4-semialdehyde + Pyruvate <=> (2S,4S)-4-Hydroxy-2,3,4,5-tetrahydrodipicolinate + H2O (R10147, EC 4.3.3.7). Catalysed by 4-hydroxy-tetrahydrodipicolinate synthase: dapA (NQ527_04925).
4. (2S,4S)-4-Hydroxy-2,3,4,5-tetrahydrodipicolinate => 2,3,4,5-Tetrahydrodipicolinate. 2,3,4,5-Tetrahydrodipicolinate + NAD+ + H2O <=> (2S,4S)-4-Hydroxy-2,3,4,5-tetrahydrodipicolinate + NADH + H+ (R04198, EC 1.17.1.8). Catalysed by 4-hydroxy-tetrahydrodipicolinate reductase: dapB (NQ527_04930). Alternatively: 2,3,4,5-Tetrahydrodipicolinate + NADP+ + H2O <=> (2S,4S)-4-Hydroxy-2,3,4,5-tetrahydrodipicolinate + NADPH + H+ (R04199, EC 1.17.1.8). Catalysed by 4-hydroxy-tetrahydrodipicolinate reductase: dapB.
5. 2,3,4,5-Tetrahydrodipicolinate => LL-2,6-Diaminoheptanedioate. LL-2,6-Diaminoheptanedioate + 2-Oxoglutarate <=> 2,3,4,5-Tetrahydrodipicolinate + L-Glutamate + H2O (R07613, EC 2.6.1.83). Catalysed by LL-diaminopimelate aminotransferase: NQ527_09870.
6. LL-2,6-Diaminoheptanedioate <=> meso-2,6-Diaminoheptanedioate (R02735, EC 5.1.1.7). Catalysed by diaminopimelate epimerase: dapF (NQ527_09875).
7. meso-2,6-Diaminoheptanedioate => L-Lysine. meso-2,6-Diaminoheptanedioate <=> L-Lysine + CO2 (R00451, EC 4.1.1.20). Catalysed by diaminopimelate decarboxylase: NQ527_07520.

Reaction sequence 3
1. Chorismate => Anthranilate. Chorismate + Ammonia <=> Anthranilate + Pyruvate + H2O (R00985, EC 4.1.3.27). Catalysed by anthranilate synthase component I: trpE (NQ527_10115); anthranilate synthase component II: NQ527_10110. Alternatively: Chorismate + L-Glutamine <=> Anthranilate + Pyruvate + L-Glutamate (R00986, EC 4.1.3.27). Catalysed by anthranilate synthase component I: trpE; anthranilate synthase component II: NQ527_10110.
2. Anthranilate => N-(5-Phospho-D-ribosyl)anthranilate. N-(5-Phospho-D-ribosyl)anthranilate + Diphosphate <=> Anthranilate + 5-Phospho-alpha-D-ribose 1-diphosphate (R01073, EC 2.4.2.18). Catalysed by anthranilate phosphoribosyltransferase: trpD (NQ527_10105).
3. N-(5-Phospho-D-ribosyl)anthranilate <=> 1-(2-Carboxyphenylamino)-1-deoxy-D-ribulose 5-phosphate (R03509, EC 5.3.1.24). Catalysed by phosphoribosylanthranilate isomerase: NQ527_10095.
4. 1-(2-Carboxyphenylamino)-1-deoxy-D-ribulose 5-phosphate => Indoleglycerol phosphate. 1-(2-Carboxyphenylamino)-1-deoxy-D-ribulose 5-phosphate <=> Indoleglycerol phosphate + CO2 + H2O (R03508, EC 4.1.1.48). Catalysed by indole-3-glycerol phosphate synthase: trpC (NQ527_10100).
5. Indoleglycerol phosphate => L-Tryptophan. L-Serine + Indoleglycerol phosphate <=> L-Tryptophan + D-Glyceraldehyde 3-phosphate + H2O (R02722, EC 4.2.1.20). Catalysed by tryptophan synthase alpha chain: trpA (NQ527_10085); tryptophan synthase beta chain: trpB (NQ527_10090).

Reaction sequence 4
1. Glycerone phosphate <=> D-Glyceraldehyde 3-phosphate. D-Glyceraldehyde 3-phosphate <=> Glycerone phosphate (R01015, EC 5.3.1.1). Catalysed by triosephosphate isomerase (TIM): tpiA (NQ527_06080).
2. D-Glyceraldehyde 3-phosphate <=> 3-Phospho-D-glyceroyl phosphate. D-Glyceraldehyde 3-phosphate + Orthophosphate + NAD+ <=> 3-Phospho-D-glyceroyl phosphate + NADH + H+ (R01061, EC 1.2.1.12). Catalysed by glyceraldehyde 3-phosphate dehydrogenase (phosphorylating): gap (NQ527_06070).
3. 3-Phospho-D-glyceroyl phosphate <=> 3-Phospho-D-glycerate. ATP + 3-Phospho-D-glycerate <=> ADP + 3-Phospho-D-glyceroyl phosphate (R01512, EC 2.7.2.3). Catalysed by phosphoglycerate kinase: NQ527_06075.
4. 3-Phospho-D-glycerate <=> 2-Phospho-D-glycerate. 2-Phospho-D-glycerate <=> 3-Phospho-D-glycerate (R01518, EC 5.4.2.11, 5.4.2.12). Catalysed by 2,3-bisphosphoglycerate-dependent phosphoglycerate mutase: NQ527_02270, NQ527_02375; 2,3-bisphosphoglycerate-independent phosphoglycerate mutase: gpmI (NQ527_06120); 2,3-bisphosphoglycerate-independent phosphoglycerate mutase: NQ527_10360.
5. 2-Phospho-D-glycerate <=> Phosphoenolpyruvate. 2-Phospho-D-glycerate <=> Phosphoenolpyruvate + H2O (R00658, EC 4.2.1.11). Catalysed by enolase 1/2/3: eno (NQ527_09940).
6. Phosphoenolpyruvate => Pyruvate. ATP + Pyruvate <=> ADP + Phosphoenolpyruvate (R00200, EC 2.7.1.40). Catalysed by pyruvate kinase: pyk (NQ527_04245), pyk (NQ527_08260).

Reaction sequence 5
1. L-Glutamate => N-Acetyl-L-glutamate. Acetyl-CoA + L-Glutamate <=> CoA + N-Acetyl-L-glutamate (R00259, EC 2.3.1.1). Catalysed by glutamate N-acetyltransferase / amino-acid N-acetyltransferase: argJ (NQ527_05620).
2. N-Acetyl-L-glutamate => N-Acetyl-L-glutamate 5-phosphate. ATP + N-Acetyl-L-glutamate <=> ADP + N-Acetyl-L-glutamate 5-phosphate (R02649, EC 2.7.2.8). Catalysed by acetylglutamate kinase: argB (NQ527_05625).
3. N-Acetyl-L-glutamate 5-phosphate => N-Acetyl-L-glutamate 5-semialdehyde. N-Acetyl-L-glutamate 5-semialdehyde + Orthophosphate + NADP+ <=> N-Acetyl-L-glutamate 5-phosphate + NADPH + H+ (R03443, EC 1.2.1.38). Catalysed by N-acetyl-gamma-glutamyl-phosphate reductase: argC (NQ527_08865).
4. N-Acetyl-L-glutamate 5-semialdehyde => N-Acetylornithine. N-Acetylornithine + 2-Oxoglutarate <=> N-Acetyl-L-glutamate 5-semialdehyde + L-Glutamate (R02283, EC 2.6.1.11). Catalysed by acetylornithine/N-succinyldiaminopimelate aminotransferase: NQ527_05630.
5. N-Acetylornithine => L-Ornithine. N-Acetylornithine + L-Glutamate <=> L-Ornithine + N-Acetyl-L-glutamate (R02282, EC 2.3.1.35). Catalysed by glutamate N-acetyltransferase / amino-acid N-acetyltransferase: argJ.

Reaction sequence 6
1. L-Glutamate => L-Glutamyl 5-phosphate. ATP + L-Glutamate <=> ADP + L-Glutamyl 5-phosphate (R00239, EC 2.7.2.11). Catalysed by glutamate 5-kinase: proB (NQ527_06295).
2. L-Glutamyl 5-phosphate => L-Glutamate 5-semialdehyde. L-Glutamate 5-semialdehyde + Orthophosphate + NADP+ <=> L-Glutamyl 5-phosphate + NADPH + H+ (R03313, EC 1.2.1.41). Catalysed by glutamate-5-semialdehyde dehydrogenase: NQ527_06310.
3. L-Glutamate 5-semialdehyde => (S)-1-Pyrroline-5-carboxylate. L-Glutamate 5-semialdehyde <=> (S)-1-Pyrroline-5-carboxylate + H2O (R03314). Non-enzymatic.
4. (S)-1-Pyrroline-5-carboxylate => L-Proline. L-Proline + NADP+ <=> (S)-1-Pyrroline-5-carboxylate + NADPH + H+ (R01251, EC 1.5.1.2). Catalysed by pyrroline-5-carboxylate reductase: proC (NQ527_07220).

Reaction sequence 7
1. Carbamoyl phosphate + L-Ornithine => L-Citrulline. Carbamoyl phosphate + L-Ornithine <=> Orthophosphate + L-Citrulline (R01398, EC 2.1.3.3). Catalysed by ornithine carbamoyltransferase: argF (NQ527_02725).
2. L-Citrulline + L-Aspartate => N-(L-Arginino)succinate. ATP + L-Citrulline + L-Aspartate <=> AMP + Diphosphate + N-(L-Arginino)succinate (R01954, EC 6.3.4.5). Catalysed by argininosuccinate synthase: NQ527_05615.
3. N-(L-Arginino)succinate => L-Arginine + Fumarate. N-(L-Arginino)succinate <=> Fumarate + L-Arginine (R01086, EC 4.3.2.1). Catalysed by argininosuccinate lyase: argH (NQ527_05590).

Reaction sequence 8
1. L-Serine => O-Acetyl-L-serine. L-Serine + Acetyl-CoA <=> O-Acetyl-L-serine + CoA (R00586, EC 2.3.1.30). Catalysed by serine O-acetyltransferase: cysE (NQ527_09185).
2. O-Acetyl-L-serine + Hydrogen sulfide => L-Cysteine. O-Acetyl-L-serine + Hydrogen sulfide <=> L-Cysteine + Acetate (R00897, EC 2.5.1.47). Catalysed by cysteine synthase: NQ527_03160, cysK (NQ527_10400).

Reaction sequence 9 (genes listed for only part of it)
1. L-Aspartate => 4-Phospho-L-aspartate. Reaction R00480 (NQ527_10355), as in step 1 of reaction sequence 2.
2. 4-Phospho-L-aspartate => L-Aspartate 4-semialdehyde. Reaction R02291 (asd), as in step 2 of reaction sequence 2.
3. L-Aspartate 4-semialdehyde => L-Homoserine. L-Homoserine + NAD+ <=> L-Aspartate 4-semialdehyde + NADH + H+ (R01773, EC 1.1.1.3). Catalysed by homoserine dehydrogenase: NQ527_10365. Alternatively: L-Homoserine + NADP+ <=> L-Aspartate 4-semialdehyde + NADPH + H+ (R01775, EC 1.1.1.3). Catalysed by homoserine dehydrogenase: NQ527_10365.
4. L-Homoserine => O-Succinyl-L-homoserine. Succinyl-CoA + L-Homoserine <=> CoA + O-Succinyl-L-homoserine (R01777, EC 2.3.1.46). Catalysed by homoserine O-succinyltransferase/O-acetyltransferase: metA (NQ527_06025).
5. O-Succinyl-L-homoserine => L-Cystathionine. Reaction R03260. No gene is listed for this step.
6. From the product of step 3: L-Homoserine => O-Phospho-L-homoserine. Reaction R01771. No gene is listed for this step.
7. O-Phospho-L-homoserine => L-Cystathionine. Reaction R13363. No gene is listed for this step.
8. L-Cystathionine => L-Homocysteine. L-Cystathionine + H2O <=> L-Homocysteine + Ammonia + Pyruvate (R01286, EC 4.4.1.13). Catalysed by cysteine-S-conjugate beta-lyase: NQ527_08000.
9. L-Homocysteine => L-Methionine. 5-Methyltetrahydrofolate + L-Homocysteine <=> Tetrahydrofolate + L-Methionine (R00946, EC 2.1.1.13). Catalysed by 5-methyltetrahydrofolate--homocysteine methyltransferase: NQ527_03535.

Reaction sequence 10 (genes listed for only part of it)
1. 5-Phospho-alpha-D-ribose 1-diphosphate => 1-(5-Phospho-D-ribosyl)-ATP. 1-(5-Phospho-D-ribosyl)-ATP + Diphosphate <=> ATP + 5-Phospho-alpha-D-ribose 1-diphosphate (R01071, EC 2.4.2.17). Catalysed by ATP phosphoribosyltransferase: hisG (NQ527_07400).
2. 1-(5-Phospho-D-ribosyl)-ATP => Phosphoribosyl-AMP. Reaction R04035. No gene is listed for this step.
3. Phosphoribosyl-AMP => 5-(5-Phospho-D-ribosylaminoformimino)-1-(5-phosphoribosyl)-imidazole-4-carboxamide. Phosphoribosyl-AMP + H2O <=> 5-(5-Phospho-D-ribosylaminoformimino)-1-(5-phosphoribosyl)-imidazole-4-carboxamide (R04037, EC 3.5.4.19). Catalysed by phosphoribosyl-AMP cyclohydrolase: hisI (NQ527_07380).
4. 5-(5-Phospho-D-ribosylaminoformimino)-1-(5-phosphoribosyl)-imidazole-4-carboxamide => N-(5'-Phospho-D-1'-ribulosylformimino)-5-amino-1-(5''-phospho-D-ribosyl)-4-imidazolecarboxamide. Reaction R04640. No gene is listed for this step.
5. N-(5'-Phospho-D-1'-ribulosylformimino)-5-amino-1-(5''-phospho-D-ribosyl)-4-imidazolecarboxamide => D-erythro-1-(Imidazol-4-yl)glycerol 3-phosphate. N-(5'-Phospho-D-1'-ribulosylformimino)-5-amino-1-(5''-phospho-D-ribosyl)-4-imidazolecarboxamide + L-Glutamine <=> D-erythro-1-(Imidazol-4-yl)glycerol 3-phosphate + 1-(5'-Phosphoribosyl)-5-amino-4-imidazolecarboxamide + L-Glutamate (R04558, EC 4.3.2.10). Catalysed by imidazole glycerol-phosphate synthase subunit HisF: hisF (NQ527_06735); imidazole glycerol-phosphate synthase subunit HisH: hisH (NQ527_06740).
6. D-erythro-1-(Imidazol-4-yl)glycerol 3-phosphate => 3-(Imidazol-4-yl)-2-oxopropyl phosphate. D-erythro-1-(Imidazol-4-yl)glycerol 3-phosphate <=> 3-(Imidazol-4-yl)-2-oxopropyl phosphate + H2O (R03457, EC 4.2.1.19). Catalysed by imidazoleglycerol-phosphate dehydratase: hisB (NQ527_07390).
7. 3-(Imidazol-4-yl)-2-oxopropyl phosphate => L-Histidinol phosphate. L-Histidinol phosphate + 2-Oxoglutarate <=> 3-(Imidazol-4-yl)-2-oxopropyl phosphate + L-Glutamate (R03243, EC 2.6.1.9). Catalysed by histidinol-phosphate aminotransferase: hisC (NQ527_03245).
8. L-Histidinol phosphate => L-Histidinol. Reaction R03013. No gene is listed for this step.
9. L-Histidinol => L-Histidinal. L-Histidinol + NAD+ <=> L-Histidinal + NADH + H+ (R03012, EC 1.1.1.23). Catalysed by histidinol dehydrogenase: hisD (NQ527_07395).
10. L-Histidinal => L-Histidine. L-Histidinal + H2O + NAD+ <=> L-Histidine + NADH + H+ (R01163, EC 1.1.1.23). Catalysed by histidinol dehydrogenase: hisD.

Reaction sequence 11 (genes listed for only part of it)
1. Phosphoenolpyruvate + D-Erythrose 4-phosphate => 2-Dehydro-3-deoxy-D-arabino-heptonate 7-phosphate. Phosphoenolpyruvate + D-Erythrose 4-phosphate + H2O <=> 2-Dehydro-3-deoxy-D-arabino-heptonate 7-phosphate + Orthophosphate (R01826, EC 2.5.1.54). Catalysed by 3-deoxy-7-phosphoheptulonate synthase: NQ527_00535, NQ527_07175.
2. 2-Dehydro-3-deoxy-D-arabino-heptonate 7-phosphate => 3-Dehydroquinate. 2-Dehydro-3-deoxy-D-arabino-heptonate 7-phosphate <=> 3-Dehydroquinate + Orthophosphate (R03083, EC 4.2.3.4). Catalysed by 3-dehydroquinate synthase: aroB (NQ527_06425).
3. 3-Dehydroquinate => 3-Dehydroshikimate. 3-Dehydroquinate <=> 3-Dehydroshikimate + H2O (R03084, EC 4.2.1.10). Catalysed by 3-dehydroquinate dehydratase II: aroQ (NQ527_05925).
4. 3-Dehydroshikimate => Shikimate. Reaction R02413. No gene is listed for this step.
5. Shikimate => Shikimate 3-phosphate. Reaction R02412. No gene is listed for this step.
6. Shikimate 3-phosphate => 5-O-(1-Carboxyvinyl)-3-phosphoshikimate. Reaction R03460. No gene is listed for this step.
7. 5-O-(1-Carboxyvinyl)-3-phosphoshikimate => Chorismate. 5-O-(1-Carboxyvinyl)-3-phosphoshikimate <=> Chorismate + Orthophosphate (R01714, EC 4.2.3.5). Catalysed by chorismate synthase: aroC (NQ527_05380).

Reaction sequence 12 (genes listed for only part of it)
1. D-Fructose 6-phosphate + D-Glyceraldehyde 3-phosphate <=> D-Erythrose 4-phosphate + D-Xylulose 5-phosphate (R01067, EC 2.2.1.1). Catalysed by transketolase: tkt (NQ527_00650).
2. D-Erythrose 4-phosphate + D-Fructose 6-phosphate <=> Sedoheptulose 7-phosphate + D-Glyceraldehyde 3-phosphate. Reaction R08575. No gene is listed for this step.
3. Sedoheptulose 7-phosphate + D-Glyceraldehyde 3-phosphate <=> D-Ribose 5-phosphate + D-Xylulose 5-phosphate (R01641, EC 2.2.1.1). Catalysed by transketolase: tkt.
4. D-Xylulose 5-phosphate <=> D-Ribulose 5-phosphate. D-Ribulose 5-phosphate <=> D-Xylulose 5-phosphate (R01529, EC 5.1.3.1). Catalysed by ribulose-phosphate 3-epimerase: rpe (NQ527_08340).
5. D-Ribulose 5-phosphate <=> D-Ribose 5-phosphate. D-Ribose 5-phosphate <=> D-Ribulose 5-phosphate (R01056, EC 5.3.1.6). Catalysed by ribose 5-phosphate isomerase B: rpiB (NQ527_11605).

Reaction sequence 13 (genes listed for only part of it)
1. Pyruvate => (R)-2-Methylmalate. Reaction R07399. No gene is listed for this step.
2. (R)-2-Methylmalate => 2-Methylmaleate. (R)-2-Methylmalate <=> 2-Methylmaleate + H2O (R03896, EC 4.2.1.35). Catalysed by 3-isopropylmalate/(R)-2-methylmalate dehydratase large subunit: leuC (NQ527_08585); 3-isopropylmalate/(R)-2-methylmalate dehydratase small subunit: leuD (NQ527_08580).
3. 2-Methylmaleate => D-erythro-3-Methylmalate. 2-Methylmaleate + H2O <=> D-erythro-3-Methylmalate (R03898, EC 4.2.1.35). Catalysed by 3-isopropylmalate/(R)-2-methylmalate dehydratase large subunit: leuC; 3-isopropylmalate/(R)-2-methylmalate dehydratase small subunit: leuD.
4. D-erythro-3-Methylmalate => 2-Oxobutanoate. 2-Oxobutanoate + CO2 + NADH + H+ <=> D-erythro-3-Methylmalate + NAD+ (R00994, EC 1.1.1.85). Catalysed by 3-isopropylmalate dehydrogenase: leuB (NQ527_05525).

Reaction sequence 14 (genes listed for only part of it)
1. L-Methionine => S-Adenosyl-L-methionine. Orthophosphate + Diphosphate + S-Adenosyl-L-methionine <=> ATP + L-Methionine + H2O (R00177, EC 2.5.1.6). Catalysed by S-adenosylmethionine synthetase: metK (NQ527_00750).
2. S-Adenosyl-L-methionine => S-Adenosyl-L-homocysteine. Reaction R10404. No gene is listed for this step.
3. S-Adenosyl-L-homocysteine => S-Ribosyl-L-homocysteine. S-Adenosyl-L-homocysteine + H2O <=> S-Ribosyl-L-homocysteine + Adenine (R00194, EC 3.2.2.9). Catalysed by adenosylhomocysteine nucleosidase: NQ527_00275.
4. S-Ribosyl-L-homocysteine => L-Homocysteine. S-Ribosyl-L-homocysteine <=> (S)-4,5-Dihydroxypentane-2,3-dione + L-Homocysteine (R01291, EC 4.4.1.21). Catalysed by S-ribosylhomocysteine lyase: NQ527_02045.
5. L-Homocysteine => L-Cystathionine. Reaction R10305. No gene is listed for this step.
6. L-Cystathionine => L-Cysteine. Reaction R01001. No gene is listed for this step.

Reaction sequence 15 (genes listed for only part of it)
1. 3-Phospho-D-glycerate <=> 3-Phosphonooxypyruvate. 3-Phospho-D-glycerate + NAD+ <=> 3-Phosphonooxypyruvate + NADH + H+ (R01513, EC 1.1.1.95). Catalysed by D-3-phosphoglycerate dehydrogenase / 2-oxoglutarate reductase: NQ527_05565.
2. 3-Phosphonooxypyruvate <=> O-Phospho-L-serine. O-Phospho-L-serine + 2-Oxoglutarate <=> 3-Phosphonooxypyruvate + L-Glutamate (R04173, EC 2.6.1.52). Catalysed by phosphoserine aminotransferase: serC (NQ527_05560).
3. O-Phospho-L-serine => L-Serine. Reaction R00582. No gene is listed for this step.

Reaction sequence 16 (genes listed for only part of it)
1. D-Ribulose 5-phosphate + Formaldehyde <=> D-arabino-Hex-3-ulose 6-phosphate. Reaction R05338. No gene is listed for this step.
2. D-arabino-Hex-3-ulose 6-phosphate <=> D-Fructose 6-phosphate. Reaction R05339. No gene is listed for this step.
3. D-Fructose 6-phosphate <=> D-Fructose 1,6-bisphosphate. ATP + D-Fructose 6-phosphate <=> ADP + D-Fructose 1,6-bisphosphate (R00756, EC 2.7.1.11). Catalysed by 6-phosphofructokinase 1: pfkA (NQ527_02700); ATP-dependent phosphofructokinase / diphosphate-dependent phosphofructokinase: NQ527_03540, NQ527_07980.
4. D-Fructose 1,6-bisphosphate <=> D-Glyceraldehyde 3-phosphate. D-Fructose 1,6-bisphosphate <=> Glycerone phosphate + D-Glyceraldehyde 3-phosphate (R01068, EC 4.1.2.13). Catalysed by fructose-bisphosphate aldolase, class II: fba (NQ527_02060).

Reaction sequence 17 (genes listed for only part of it)
1. Oxaloacetate + Acetyl-CoA => Citrate. Citrate + CoA <=> Acetyl-CoA + H2O + Oxaloacetate (R00351, EC 2.3.3.5). Catalysed by 2-methylcitrate synthase: NQ527_02485, NQ527_11785.
2. Citrate => Isocitrate. Reaction R01325 then R01900 or R01324. No gene is listed for this step.
3. Isocitrate => 2-Oxoglutarate. Isocitrate + NADP+ <=> Oxalosuccinate + NADPH + H+ (R01899, EC 1.1.1.42). Catalysed by isocitrate dehydrogenase: NQ527_05740. Then: Oxalosuccinate <=> 2-Oxoglutarate + CO2 (R00268, EC 1.1.1.42). Catalysed by isocitrate dehydrogenase: NQ527_05740. Alternatively: Isocitrate + NADP+ <=> 2-Oxoglutarate + CO2 + NADPH + H+ (R00267, EC 1.1.1.42). Catalysed by isocitrate dehydrogenase: NQ527_05740.

Further reactions
* N-Succinyl-2-L-amino-6-oxoheptanedioate => N-Succinyl-LL-2,6-diaminoheptanedioate. N-Succinyl-LL-2,6-diaminoheptanedioate + 2-Oxoglutarate <=> N-Succinyl-2-L-amino-6-oxoheptanedioate + L-Glutamate (R04475, EC 2.6.1.17). Catalysed by acetylornithine/N-succinyldiaminopimelate aminotransferase: NQ527_05630.
* L-2-Amino-6-oxoheptanedioate => meso-2,6-Diaminoheptanedioate. meso-2,6-Diaminoheptanedioate + NADP+ + H2O <=> L-2-Amino-6-oxoheptanedioate + Ammonia + NADPH + H+ (R02755, EC 1.4.1.16). Catalysed by diaminopimelate dehydrogenase: NQ527_08190.
* L-Threonine => 2-Oxobutanoate. L-Threonine <=> 2-Oxobutanoate + Ammonia (R00996, EC 4.3.1.19). Catalysed by threonine dehydratase: ilvA (NQ527_06915).
* O-Phospho-L-homoserine => L-Threonine. O-Phospho-L-homoserine + H2O <=> L-Threonine + Orthophosphate (R01466, EC 4.2.3.1). Catalysed by threonine synthase: thrC (NQ527_08560).
* Phenylpyruvate => L-Phenylalanine. L-Phenylalanine + 2-Oxoglutarate <=> Phenylpyruvate + L-Glutamate (R00694, EC 2.6.1.1, 2.6.1.9). Catalysed by histidinol-phosphate aminotransferase: hisC; aspartate aminotransferase: NQ527_03240.
* 3-(4-Hydroxyphenyl)pyruvate => L-Tyrosine. L-Tyrosine + 2-Oxoglutarate <=> 3-(4-Hydroxyphenyl)pyruvate + L-Glutamate (R00734, EC 2.6.1.1, 2.6.1.9). Catalysed by histidinol-phosphate aminotransferase: hisC; aspartate aminotransferase: NQ527_03240.
* D-Ribose 5-phosphate => 5-Phospho-alpha-D-ribose 1-diphosphate. ATP + D-Ribose 5-phosphate <=> AMP + 5-Phospho-alpha-D-ribose 1-diphosphate (R01049, EC 2.7.6.1). Catalysed by ribose-phosphate pyrophosphokinase: NQ527_06210, NQ527_11535.
* 3-Methyl-2-oxobutanoic acid => alpha-Isopropylmalate. alpha-Isopropylmalate + CoA <=> Acetyl-CoA + 3-Methyl-2-oxobutanoic acid + H2O (R01213, EC 2.3.3.13). Catalysed by 2-isopropylmalate synthase: NQ527_04085.
* alpha-Isopropylmalate => (2R,3S)-3-Isopropylmalate. (2R,3S)-3-Isopropylmalate <=> alpha-Isopropylmalate (R10170, EC 4.2.1.33). Catalysed by 3-isopropylmalate/(R)-2-methylmalate dehydratase large subunit: leuC; 3-isopropylmalate/(R)-2-methylmalate dehydratase small subunit: leuD.
* (2R,3S)-3-Isopropylmalate => 4-Methyl-2-oxopentanoate. (2R,3S)-3-Isopropylmalate + NAD+ <=> 4-Methyl-2-oxopentanoate + CO2 + NADH + H+ (R10052, EC 1.1.1.85). Catalysed by 3-isopropylmalate dehydrogenase: leuB.
* L-Aspartate <=> Oxaloacetate. L-Aspartate + 2-Oxoglutarate <=> Oxaloacetate + L-Glutamate (R00355, EC 2.6.1.1). Catalysed by aspartate aminotransferase: NQ527_03240.
* L-Glutamate => L-Glutamine. ATP + L-Glutamate + Ammonia <=> ADP + Orthophosphate + L-Glutamine (R00253, EC 6.3.1.2). Catalysed by glutamine synthetase: NQ527_02050, glnA (NQ527_09885).
* L-Glutamine => L-Glutamate. 2 L-Glutamate + NADP+ <=> L-Glutamine + 2-Oxoglutarate + NADPH + H+ (R00114, EC 1.4.1.13). Catalysed by glutamate synthase (NADPH) small chain: NQ527_04165, gltA (NQ527_06625).
* Glycine <=> L-Serine. 5,10-Methylenetetrahydrofolate + Glycine + H2O <=> Tetrahydrofolate + L-Serine (R00945, EC 2.1.2.1). Catalysed by glycine hydroxymethyltransferase: NQ527_09045.
* L-Serine => Pyruvate. L-Serine <=> Pyruvate + Ammonia (R00220, EC 4.3.1.19). Catalysed by threonine dehydratase: ilvA.
* (S)-1-Pyrroline-5-carboxylate => L-Proline. L-Proline + NAD+ <=> (S)-1-Pyrroline-5-carboxylate + NADH + H+ (R01248, EC 1.5.1.2). Catalysed by pyrroline-5-carboxylate reductase: proC.
* O-Phospho-L-serine => L-Cysteine. O-Phospho-L-serine + Hydrogen sulfide <=> L-Cysteine + Orthophosphate (R07274, EC 2.5.1.47). Catalysed by cysteine synthase: NQ527_03160, cysK.
* L-Histidinol => L-Histidine. L-Histidinol + 2 NAD+ + H2O <=> L-Histidine + 2 NADH + 2 H+ (R01158, EC 1.1.1.23). Catalysed by histidinol dehydrogenase: hisD.
* L-Leucine <=> 4-Methyl-2-oxopentanoate. L-Leucine + 2-Oxoglutarate <=> 4-Methyl-2-oxopentanoate + L-Glutamate (R01090, EC 2.6.1.42). Catalysed by branched-chain amino acid aminotransferase: NQ527_04115, NQ527_08695.

The pathway described above: Biosynthesis of amino acids - Eshraghiella crossota
KEGG pathway bcro01230
Class: Pathway map

This map presents a modular architecture of the biosynthesis pathways of twenty amino acids, which may be viewed as consisting of the core part and its extensions. The core part is the KEGG module for conversion of three-carbon compounds from glyceraldehyde-3P to pyruvate, together with the pathways around serine and glycine. This KEGG module is the most conserved one in the KEGG MODULE database and is found in almost all the completely sequenced genomes. The extensions are the pathways containing the reaction modules RM001, RM033, RM032, and RM002 for biosynthesis of branched-chain amino acids (left) and basic amino acids (bottom), and the pathways for biosynthesis of histidine and aromatic amino acids (top right). It is interesting to note that the so-called essential amino acids that cannot be synthesized in human and other organisms generally appear in these extensions. Furthermore, the bottom extension of basic amino acids appears to be most divergent containing multiple pathways for lysine biosynthesis and multiple gene sets for arginine biosynthesis.

Modules complete in this genome
* Lysine biosynthesis, DAP dehydrogenase pathway, aspartate => lysine (M00526)
* Lysine biosynthesis, DAP aminotransferase pathway, aspartate => lysine (M00527)
* Valine/isoleucine biosynthesis, pyruvate => valine / 2-oxobutanoate => isoleucine (M00019)
* Cysteine biosynthesis, serine => cysteine (M00021)
* Tryptophan biosynthesis, chorismate => tryptophan (M00023)
* Ornithine biosynthesis, glutamate => ornithine (M00028)
* Glycolysis, core module involving three-carbon compounds (M00002)
* PRPP biosynthesis, ribose-5P => PRPP (M00005)
* Proline biosynthesis, glutamate => proline (M00015)
* Isoleucine biosynthesis, threonine => 2-oxobutanoate => isoleucine (M00570)
* Leucine biosynthesis, 2-oxoisovalerate => 2-oxoisocaproate (M00432)
* Arginine biosynthesis, ornithine => arginine (M00844)
